Tetracycline biosynthesis in Methylophaga sp. (strain JAM7)
Subsystem of Path2Models BMID000000142709, a genome-scale metabolic model of Methylophaga sp. (strain JAM7). It holds 1 reaction and 4 genes.
The model assigns no subsystems; reactions are grouped by the KEGG pathway of their KEGG reaction, so a group may be only a fragment of its pathway. Arrows are two-way because the pipeline did not curate directions.

1. Acetyl-CoA:carbon-dioxide ligase (ADP-forming) (MNXR358_i), EC 6.4.1.2
   H(+) + malonyl-CoA(5-) + ADP + phosphate ⇌ acetyl-CoA(4-) + ATP + bicarbonate  (intracellular)
   Genes: Q7C_1821 or Q7C_1822 or Q7C_2528 or Q7C_293
   KEGG R00742

Genes: Q7C_1821, Q7C_1822, Q7C_2528, Q7C_293